One subsystem of AGORA2 Enterococcus faecium E1604, a genome-scale metabolic model of Enterococcus faecium E1604, version 2.01: 6 reactions and 2 genes.

reaction | equation | compartment | EC | gene rule | PMID
a-galactosidase (melibiose) | H2O + Melibiose → D-Galactose + D-glucose | cytosol | 3.2.1.22 | OIG_RS12345 or OIG_RS19540 | -
a-galactosidase (stachyose) | H2O + Stachyose ⇌ D-Galactose + Raffinose | cytosol | 3.2.1.22 | OIG_RS19540 or OIG_RS12345 | -
Raffinose galactohydrolase | H2O + Raffinose → D-Galactose + Sucrose | cytosol | 3.2.1.22 | OIG_RS19540 or OIG_RS12345 | -
Beta-2-1 fructan degradation, extracellular | 2 H2O + Kestose (2 fru, 1 glc inulin-type fructo-oligosaccharide) → 2 D-Fructose + D-glucose | extracellular space | 3.2.1.65 | - | -
Beta-2-1 fructan degradation, extracellular | 4 H2O + Kestopentaose (4 fru, 1 glc inulin-type fructo-oligosaccharide) → 4 D-Fructose + D-glucose | extracellular space | 3.2.1.65 | - | -
Beta-2-1 fructan degradation, extracellular | 3 H2O + Kestotetraose (3 fru, 1 glc inulin-type fructo-oligosaccharide) → 3 D-Fructose + D-glucose | extracellular space | 3.2.1.65 | - | -

Subsystem: Plant polysaccharide degradation